AGORA2 Helicobacter pylori Hp H 10: Glycerophospholipid metabolism (part 1 of 2)
Organism: Helicobacter pylori Hp H 10
148 reactions and 32 genes.
Reactions are grouped by the subsystem they have in other AGORA2 strains.

- S-Adenosyl-L-homocysteine + H2O → Adenine + S-Ribosyl-L-homocysteine in the cytoplasm. S-adenosylhomocysteine nucleosidase (EC 3.2.2.9), no gene assigned.
- 14-methyl-hexa-decanoyl-ACP + CoA ⇌ acyl carrier protein + fa12coa,Anteiso-C17:0 CoA Anteisoheptadecanoyl-CoA in the cytoplasm. 14-methyl-hexa-decanoyl-ACP[acyl-carrier-protein] transferase (EC 2.3.1.180), encoded by WP_001198994.1 or AYS21_RS00805. MetaNetX MNXR53361.
- 2-methylbutanoyl-CoA(4-) + acyl carrier protein ⇌ 2-methylbutanoyl-ACP,2-methylbutyryl-ACP + CoA in the cytoplasm. 2-methylbutanoyl-CoA[acyl-carrier-protein] transferase (EC 2.3.1.180), encoded by WP_001198994.1 or AYS21_RS00805. MetaNetX MNXR53357.
- 12-methyl-tetra-decanoyl-ACP + CoA ⇌ acyl carrier protein + fa4coa,Anteiso-C15:0 CoA Anteisopentadecanoyl-CoA in the cytoplasm. 12-methyl-tetra-decanoyl-ACP[acyl-carrier-protein] transferase (EC 2.3.1.180), encoded by AYS21_RS00805 or WP_001198994.1. MetaNetX MNXR53360.
- acyl carrier protein + isobutyryl-CoA(4-) ⇌ 2-methylpropionyl-ACP,isobutyryl-ACP + CoA in the cytoplasm. 2-methylpropionyl-CoA[acyl-carrier-protein] transferase (EC 2.3.1.180), encoded by AYS21_RS00805 or WP_001198994.1. MetaNetX MNXR53359.
- 14-methyl-pentadecanoyl-ACP + CoA ⇌ acyl carrier protein + fa6coa,Iso-C16:0 CoA Isohexadecanoyl-CoA in the cytoplasm. 14-methyl-pentadecanoyl-ACP[acyl-carrier-protein] transferase (EC 2.3.1.180), encoded by AYS21_RS00805 or WP_001198994.1. MetaNetX MNXR53365.
- 15-methyl-hexa-decanoyl-ACP + CoA ⇌ acyl carrier protein + fa11coa, Iso-C17:0 CoA Isoheptadecanoyl-CoA in the cytoplasm. 15-methyl-hexa-decanoyl-ACP[acyl-carrier-protein] transferase (EC 2.3.1.180), encoded by AYS21_RS00805 or WP_001198994.1. MetaNetX MNXR53363.
- 13-methyl-tetra-decanoyl-ACP + CoA ⇌ acyl carrier protein + fa3coa,Iso-C15:0 CoA Isopentadecanoyl-CoA in the cytoplasm. 13-methyl-tetra-decanoyl-ACP[acyl-carrier-protein] transferase (EC 2.3.1.180), encoded by AYS21_RS00805 or WP_001198994.1. MetaNetX MNXR53362.
- 12-methyl-tridecanoyl-ACP + CoA ⇌ acyl carrier protein + fa1coa,Iso-C14:0 CoA Isotetradecanoyl-CoA in the cytoplasm. 12-methyl-tridecanoyl-ACP[acyl-carrier-protein] transferase (EC 2.3.1.180), encoded by AYS21_RS00805 or WP_001198994.1. MetaNetX MNXR53364.
- acyl carrier protein + Isovaleryl-CoA ⇌ 3-methylbutanoyl-ACP,isovaleryl-ACP + CoA in the cytoplasm. 3-methylbutanoyl-CoA[acyl-carrier-protein] transferase (EC 2.3.1.180), encoded by WP_001198994.1 or AYS21_RS00805. MetaNetX MNXR53358.
- acyl carrier protein + Malonyl-CoA → CoA + Malonyl-[acyl-carrier protein] in the cytoplasm. Malonyl CoAacyl carrier protein S malonyltransferase, encoded by AYS21_RS00805 or WP_001198994.1.
- CoA + Palmitoyl-ACP (n-C16:0ACP) ⇌ acyl carrier protein + Palmitoyl-CoA (n-C16:0CoA) in the cytoplasm. hexadecanoyl-ACP[acyl-carrier-protein] transferase (EC 2.3.1.180), encoded by WP_001198994.1 or AYS21_RS00805. MetaNetX MNXR78083.
- CoA + Octadecanoyl-ACP (n-C18:0ACP) ⇌ acyl carrier protein + Stearoyl-CoA (n-C18:0CoA) in the cytoplasm. stearyl-ACP[acyl-carrier-protein] transferase (EC 2.3.1.180), encoded by AYS21_RS00805 or WP_001198994.1. MetaNetX MNXR53368.
- CoA + Myristoyl-ACP (n-C14:0ACP) ⇌ acyl carrier protein + Tetradecanoyl-CoA (n-C14:0CoA) in the cytoplasm. tetradecanoyl-ACP[acyl-carrier-protein] transferase (EC 2.3.1.180), encoded by AYS21_RS00805 or WP_001198994.1. MetaNetX MNXR53366.
- 1-tetradecanoyl-sn-glycerol 3-phosphate + Tetradecanoyl-CoA (n-C14:0CoA) → CoA + 1,2-ditetradecanoyl-sn-glycerol 3-phosphate in the cytoplasm. myristoyl-1-acylglycerol-3-phosphate O-acyltransferase (EC 2.3.1.51), encoded by AYS21_RS07040 or WP_000841628.1. MetaNetX MNXR94333.
- CTP + H+ + 1,2-ditetradecanoyl-sn-glycerol 3-phosphate → CDP-1,2-ditetradecanoylglycerol + Diphosphate in the cytoplasm. CDP-diacylglycerol synthetase (n-C14:0) (EC 2.7.7.41), encoded by WP_000656951.1 or AYS21_RS01440. MetaNetX MNXR82152.
- CDP-1,2-ditetradecanoylglycerol + H2O → CMP + 2 H+ + 1,2-ditetradecanoyl-sn-glycerol 3-phosphate in the cytoplasm. CDP-Diacylglycerol pyrophostatase (n-C14:0) (EC 3.6.1.26), encoded by AYS21_RS05105. MetaNetX MNXR81884.
- CDP-1,2-ditetradecanoylglycerol + Glycerol 3-phosphate → CMP + H+ + Phosphatidylglycerophosphate (ditetradecanoyl, n-C14:0) in the cytoplasm. Phosphatidylglycerol synthase (n-C14:0) (EC 2.7.8.5), encoded by WP_001890782.1 or AYS21_RS02505. MetaNetX MNXR69693.
- H2O + Phosphatidylglycerophosphate (ditetradecanoyl, n-C14:0) → Phosphatidylglycerol (ditetradecanoyl, n-C14:0) + phosphate in the cytoplasm. phosphatidylglycerol phosphate phosphatase (n-C14:0) (EC 3.1.3.27), encoded by WP_000357118.1 or AYS21_RS04420. MetaNetX MNXR94243.
- 2 Phosphatidylglycerol (ditetradecanoyl, n-C14:0) ⇌ cardiolipin (tetratetradecanoyl, n-C14:0) + Glycerol in the cytoplasm. myristoyl-cardiolipin synthase (EC 2.7.8.-), encoded by AYS21_RS01310. MetaNetX MNXR94338.
- 2 Phosphatidylglycerol (dihexadecanoyl, n-C16:0) ⇌ cardiolipin (tetrahexadecanoyl, n-C16:0) + Glycerol in the cytoplasm. palmitoyl-cardiolipin synthase (EC 2.7.8.-), encoded by AYS21_RS01310. MetaNetX MNXR80553.
- 2 Phosphatidylglycerol (dioctadecanoyl, n-C18:0) ⇌ cardiolipin (tetraoctadecanoyl, n-C18:0) + Glycerol in the cytoplasm. stearoyl-cardiolipin synthase (EC 2.7.8.-), encoded by AYS21_RS01310. MetaNetX MNXR80555.
- 2 Phosphatidylglycerol (12-methyl-tetradecanoyl, anteiso-C15) ⇌ cardiolipin (12-methyl-tetradecanoyl, anteiso-C15) + Glycerol in the cytoplasm. anteisopentadecanoyl-cardiolipin synthase (EC 2.7.8.-), encoded by AYS21_RS01310. MetaNetX MNXR80560.
- 2 Phosphatidylglycerol (14-methyl-hexadecanoyl, anteiso-C17) ⇌ cardiolipin (14-methyl-hexadecanoyl, anteiso-C17) + Glycerol in the cytoplasm. anteisoheptadecanoyl-cardiolipin synthase (EC 2.7.8.-), encoded by AYS21_RS01310. MetaNetX MNXR80557.
- 2 Phosphatidylglycerol (12-methyltridecanoyl, iso-C14) ⇌ cardiolipin (12-methyl-tridecanoyl, iso-C14) + Glycerol in the cytoplasm. isotetradecanoyl-cardiolipin synthase (EC 2.7.8.-), encoded by AYS21_RS01310. MetaNetX MNXR80558.
- 2 Phosphatidylglycerol (13-methyltetradecanoyl, iso-C15) ⇌ cardiolipin (13-methyl-tetradecanoyl, iso-C15) + Glycerol in the cytoplasm. isopentadecanoyl-cardiolipin synthase (EC 2.7.8.-), encoded by AYS21_RS01310. MetaNetX MNXR80559.
- 2 Phosphatidylglycerol (14-methylpentadecanoyl, iso-C16) ⇌ cardiolipin (14-methyl-pentadecanoyl, iso-C16) + Glycerol in the cytoplasm. isohexadecanoyl-cardiolipin synthase (EC 2.7.8.-), encoded by AYS21_RS01310. MetaNetX MNXR80561.
- 2 Phosphatidylglycerol (15-methyl-hexadecanoyl, iso-C17) ⇌ cardiolipin (15-methyl-hexadecanoyl, iso-C17) + Glycerol in the cytoplasm. isoheptadecanoyl-cardiolipin synthase (EC 2.7.8.-), encoded by AYS21_RS01310. MetaNetX MNXR80556.
- CDP-1,2-ditetradecanoylglycerol + L-serine → CMP + H+ + phosphatidylserine (ditetradecanoyl, n-C14:0) in the cytoplasm. Phosphatidylserine syntase (n-C14:0) (EC 2.7.8.8), encoded by AYS21_RS02235 or WP_001122178.1. MetaNetX MNXR69813.
- H+ + phosphatidylserine (ditetradecanoyl, n-C14:0) → CO2 + phosphatidylethanolamine (ditetradecanoyl, n-C14:0) in the cytoplasm. Phosphatidylserine decarboxylase (n-C14:0) (EC 4.1.1.65), encoded by WP_000226194.1. MetaNetX MNXR69802.
- 1-octadecanoyl-sn-glycerol 3-phosphate + Stearoyl-CoA (n-C18:0CoA) → CoA + 1,2-dioctadecanoyl-sn-glycerol 3-phosphate in the cytoplasm. stearoyl-1-acylglycerol-3-phosphate O-acyltransferase (EC 2.3.1.51), encoded by AYS21_RS07040 or WP_000841628.1. MetaNetX MNXR94334.
- CTP + H+ + 1,2-dioctadecanoyl-sn-glycerol 3-phosphate → CDP-1,2-dioctadecanoylglycerol + Diphosphate in the cytoplasm. CDP-diacylglycerol synthetase (n-C18:0) (EC 2.7.7.41), encoded by AYS21_RS01440 or WP_000656951.1. MetaNetX MNXR82154.
- CDP-1,2-dioctadecanoylglycerol + H2O → CMP + 2 H+ + 1,2-dioctadecanoyl-sn-glycerol 3-phosphate in the cytoplasm. CDP-Diacylglycerol pyrophostatase (n-C18:0) (EC 3.6.1.26), encoded by AYS21_RS05105. MetaNetX MNXR81886.
- CDP-1,2-dioctadecanoylglycerol + Glycerol 3-phosphate → CMP + H+ + Phosphatidylglycerophosphate (dioctadecanoyl, n-C18:0) in the cytoplasm. Phosphatidylglycerol synthase (n-C18:0) (EC 2.7.8.5), encoded by WP_001890782.1 or AYS21_RS02505. MetaNetX MNXR69698.
- H2O + Phosphatidylglycerophosphate (dioctadecanoyl, n-C18:0) → Phosphatidylglycerol (dioctadecanoyl, n-C18:0) + phosphate in the cytoplasm. phosphatidylglycerol phosphate phosphatase (n-C18:0) (EC 3.1.3.27), encoded by WP_000357118.1 or AYS21_RS04420. MetaNetX MNXR69686.
- CDP-1,2-dioctadecanoylglycerol + L-serine → CMP + H+ + phosphatidylserine (dioctadecanoyl, n-C18:0) in the cytoplasm. Phosphatidylserine syntase (n-C18:0) (EC 2.7.8.8), encoded by AYS21_RS02235 or WP_001122178.1. MetaNetX MNXR69817.
- H+ + phosphatidylserine (dioctadecanoyl, n-C18:0) → CO2 + phosphatidylethanolamine (dioctadecanoyl, n-C18:0) in the cytoplasm. Phosphatidylserine decarboxylase (n-C18:0) (EC 4.1.1.65), encoded by WP_000226194.1. MetaNetX MNXR69806.
- 1-hexadecanoyl-sn-glycerol 3-phosphate + Palmitoyl-CoA (n-C16:0CoA) → CoA + 1,2-dihexadecanoyl-sn-glycerol 3-phosphate in the cytoplasm. palmitoyl-1-acylglycerol-3-phosphate O-acyltransferase (EC 2.3.1.51), encoded by WP_000841628.1 or AYS21_RS07040. MetaNetX MNXR94332.
- CTP + H+ + 1,2-dihexadecanoyl-sn-glycerol 3-phosphate → CDP-1,2-dihexadecanoylglycerol + Diphosphate in the cytoplasm. CDP-diacylglycerol synthetase (n-C16:0) (EC 2.7.7.41), encoded by WP_000656951.1 or AYS21_RS01440. MetaNetX MNXR82153.
- CDP-1,2-dihexadecanoylglycerol + H2O → CMP + 2 H+ + 1,2-dihexadecanoyl-sn-glycerol 3-phosphate in the cytoplasm. CDP-Diacylglycerol pyrophostatase (n-C16:0) (EC 3.6.1.26), encoded by AYS21_RS05105. MetaNetX MNXR81885.
- CDP-1,2-dihexadecanoylglycerol + Glycerol 3-phosphate → CMP + H+ + Phosphatidylglycerophosphate (dihexadecanoyl, n-C16:0) in the cytoplasm. Phosphatidylglycerol synthase (n-C16:0) (EC 2.7.8.5), encoded by WP_001890782.1 or AYS21_RS02505. MetaNetX MNXR69695.
- H2O + Phosphatidylglycerophosphate (dihexadecanoyl, n-C16:0) → Phosphatidylglycerol (dihexadecanoyl, n-C16:0) + phosphate in the cytoplasm. phosphatidylglycerol phosphate phosphatase (n-C16:0) (EC 3.1.3.27), encoded by WP_000357118.1 or AYS21_RS04420. MetaNetX MNXR69683.
- CDP-1,2-dihexadecanoylglycerol + L-serine → CMP + H+ + phosphatidylserine (dihexadecanoyl, n-C16:0) in the cytoplasm. Phosphatidylserine syntase (n-C16:0) (EC 2.7.8.8), encoded by AYS21_RS02235 or WP_001122178.1. MetaNetX MNXR69815.
- H+ + phosphatidylserine (dihexadecanoyl, n-C16:0) → CO2 + phosphatidylethanolamine (dihexadecanoyl, n-C16:0) in the cytoplasm. Phosphatidylserine decarboxylase (n-C16:0) (EC 4.1.1.65), encoded by WP_000226194.1. MetaNetX MNXR69804.
- 1-isotetradecanoyl-sn-glycerol 3-phosphate (12-methyl-tridecanoyl, iso-C14) + fa1coa,Iso-C14:0 CoA Isotetradecanoyl-CoA → CoA + H+ + 1,2-diisotetradecanoyl-sn-glycerol 3-phosphate (12-methyl-tridecanoyl, iso-C14) in the cytoplasm. isotetradecanoyl-1-acylglycerol-3-phosphate O-acyltransferase (EC 2.3.1.51), encoded by WP_000841628.1 or AYS21_RS07040. MetaNetX MNXR28673.
- CTP + H+ + 1,2-diisotetradecanoyl-sn-glycerol 3-phosphate (12-methyl-tridecanoyl, iso-C14) → CDP-1,2-diisotetradecanoylglycerol (12-methyl-tridecanoyl, iso-C14) + Diphosphate in the cytoplasm. isotetradecanoyl-phosphatidate cytidylyltransferase (EC 2.7.7.41), encoded by WP_000656951.1 or AYS21_RS01440. MetaNetX MNXR80503.
- CDP-1,2-diisotetradecanoylglycerol (12-methyl-tridecanoyl, iso-C14) + Glycerol 3-phosphate → CMP + H+ + Phosphatidylglycerophosphate (12-methyltridecanoyl, iso-C14) in the cytoplasm. isotetradecanoyl-CDPdiacylglycerolsn-glycerol-3-phosphate 3-phosphatidyltransferase (EC 2.7.8.5), encoded by AYS21_RS02505 or WP_001890782.1. MetaNetX MNXR28718.
- H2O + Phosphatidylglycerophosphate (12-methyltridecanoyl, iso-C14) → Phosphatidylglycerol (12-methyltridecanoyl, iso-C14) + phosphate in the cytoplasm. isotetradecanoyl-Phosphatidylglycerophosphate phosphohydrolase (EC 3.1.3.27), encoded by AYS21_RS04420 or WP_000357118.1. MetaNetX MNXR28724.
- CDP-1,2-diisotetradecanoylglycerol (12-methyl-tridecanoyl, iso-C14) + L-serine → CMP + H+ + Phosphatidylserine (12-methyl-tridecanoyl, iso-C14) in the cytoplasm. isotetradecanoyl-CDPdiacylglycerol-serine O-phosphatidyltransferase (EC 2.7.8.8), encoded by AYS21_RS02235 or WP_001122178.1. MetaNetX MNXR28685.
- H+ + Phosphatidylserine (12-methyl-tridecanoyl, iso-C14) → CO2 + Phosphatidylethanolamine (12-methyl-tridecanoyl, iso-C14) in the cytoplasm. isotetradecanoyl-phosphatidylserine decarboxylase (EC 4.1.1.65), encoded by WP_000226194.1. MetaNetX MNXR28691.
- Glycerol 3-phosphate + H+ + fa1coa,Iso-C14:0 CoA Isotetradecanoyl-CoA → 1-isotetradecanoyl-sn-glycerol 3-phosphate (12-methyl-tridecanoyl, iso-C14) + CoA in the cytoplasm. isotetradecanoyl-glycerol-3-phosphate O-acyltransferase (EC 2.3.1.15), encoded by WP_001877123.1 or (AYS21_RS07810 and AYS21_RS01365). MetaNetX MNXR28664.
- 1-isopentadecanoyl-sn-glycerol 3-phosphate (13-methyl-tetradecanoyl, iso-C15) + fa3coa,Iso-C15:0 CoA Isopentadecanoyl-CoA → CoA + H+ + 1,2-diisopentadecanoyl-sn-glycerol 3-phosphate (13-methyl-tetradecanoyl, iso-C15) in the cytoplasm. isopentadecanoyl-1-acylglycerol-3-phosphate O-acyltransferase (EC 2.3.1.51), encoded by AYS21_RS07040 or WP_000841628.1. MetaNetX MNXR28674.
- CTP + H+ + 1,2-diisopentadecanoyl-sn-glycerol 3-phosphate (13-methyl-tetradecanoyl, iso-C15) → CDP-1,2-diisopentadecanoylglycerol (13-methyl-tetradecanoyl, iso-C15) + Diphosphate in the cytoplasm. isopentadecanoyl-phosphatidate cytidylyltransferase (EC 2.7.7.41), encoded by WP_000656951.1 or AYS21_RS01440. MetaNetX MNXR80504.
- CDP-1,2-diisopentadecanoylglycerol (13-methyl-tetradecanoyl, iso-C15) + Glycerol 3-phosphate → CMP + H+ + Phosphatidylglycerophosphate (13-methyltetradecanoyl, iso-C15) in the cytoplasm. isopentadecanoyl-CDPdiacylglycerolsn-glycerol-3-phosphate 3-phosphatidyltransferase (EC 2.7.8.5), encoded by WP_001890782.1 or AYS21_RS02505. MetaNetX MNXR28719.
- H2O + Phosphatidylglycerophosphate (13-methyltetradecanoyl, iso-C15) → Phosphatidylglycerol (13-methyltetradecanoyl, iso-C15) + phosphate in the cytoplasm. isopentadecanoyl-Phosphatidylglycerophosphate phosphohydrolase (EC 3.1.3.27), encoded by AYS21_RS04420 or WP_000357118.1. MetaNetX MNXR28725.
- CDP-1,2-diisopentadecanoylglycerol (13-methyl-tetradecanoyl, iso-C15) + L-serine → CMP + H+ + Phosphatidylserine (13-methyl-tetradecanoyl, iso-C15) in the cytoplasm. isopentadecanoyl-CDPdiacylglycerol-serine O-phosphatidyltransferase (EC 2.7.8.8), encoded by WP_001122178.1 or AYS21_RS02235. MetaNetX MNXR28686.
- H+ + Phosphatidylserine (13-methyl-tetradecanoyl, iso-C15) → CO2 + Phosphatidylethanolamine (13-methyl-tetradecanoyl, iso-C15) in the cytoplasm. isopentadecanoyl-phosphatidylserine decarboxylase (EC 4.1.1.65), encoded by WP_000226194.1. MetaNetX MNXR28692.
- Glycerol 3-phosphate + H+ + fa3coa,Iso-C15:0 CoA Isopentadecanoyl-CoA → 1-isopentadecanoyl-sn-glycerol 3-phosphate (13-methyl-tetradecanoyl, iso-C15) + CoA in the cytoplasm. isopentadecanoyl-glycerol-3-phosphate O-acyltransferase (EC 2.3.1.15), encoded by WP_001877123.1 or (AYS21_RS07810 and AYS21_RS01365). MetaNetX MNXR28665.
- 1-isoheptadecanoyl-sn-glycerol 3-phosphate (15-methyl-hexadecanoyl, iso-C17) + fa11coa, Iso-C17:0 CoA Isoheptadecanoyl-CoA → CoA + 1,2-diisoheptadecanoyl-sn-glycerol 3-phosphate (15-methyl-hexadecanoyl, iso-C17) in the cytoplasm. isoheptadecanoyl-1-acylglycerol-3-phosphate O-acyltransferase (EC 2.3.1.51), encoded by AYS21_RS07040 or WP_000841628.1. MetaNetX MNXR28672.
- CTP + H+ + 1,2-diisoheptadecanoyl-sn-glycerol 3-phosphate (15-methyl-hexadecanoyl, iso-C17) → CDP-1,2-diisoheptadecanoylglycerol (15-methyl-hexadecanoyl, iso-C17) + Diphosphate in the cytoplasm. isoheptadecanoyl-phosphatidate cytidylyltransferase (EC 2.7.7.41), encoded by WP_000656951.1 or AYS21_RS01440. MetaNetX MNXR80501.
- CDP-1,2-diisoheptadecanoylglycerol (15-methyl-hexadecanoyl, iso-C17) + Glycerol 3-phosphate → CMP + H+ + Phosphatidylglycerophosphate (15-methyl-hexadecanoyl, iso-C17) in the cytoplasm. isoheptadecanoyl-CDPdiacylglycerolsn-glycerol-3-phosphate 3-phosphatidyltransferase (EC 2.7.8.5), encoded by AYS21_RS02505 or WP_001890782.1. MetaNetX MNXR28716.
- H2O + Phosphatidylglycerophosphate (15-methyl-hexadecanoyl, iso-C17) → Phosphatidylglycerol (15-methyl-hexadecanoyl, iso-C17) + phosphate in the cytoplasm. isoheptadecanoyl-Phosphatidylglycerophosphate phosphohydrolase (EC 3.1.3.27), encoded by WP_000357118.1 or AYS21_RS04420. MetaNetX MNXR28722.
- CDP-1,2-diisoheptadecanoylglycerol (15-methyl-hexadecanoyl, iso-C17) + L-serine → CMP + H+ + Phosphatidylserine (15-methyl-hexadecanoyl, iso-C17) in the cytoplasm. isoheptadecanoyl-CDPdiacylglycerol-serine O-phosphatidyltransferase (EC 2.7.8.8), encoded by AYS21_RS02235 or WP_001122178.1. MetaNetX MNXR28683.
- H+ + Phosphatidylserine (15-methyl-hexadecanoyl, iso-C17) → CO2 + Phosphatidylethanolamine (15-methyl-hexadecanoyl, iso-C17) in the cytoplasm. isoheptadecanoyl-phosphatidylserine decarboxylase (EC 4.1.1.65), encoded by WP_000226194.1. MetaNetX MNXR28689.
- Glycerol 3-phosphate + fa11coa, Iso-C17:0 CoA Isoheptadecanoyl-CoA → 1-isoheptadecanoyl-sn-glycerol 3-phosphate (15-methyl-hexadecanoyl, iso-C17) + CoA in the cytoplasm. isoheptadecanoyl-glycerol-3-phosphate O-acyltransferase (EC 2.3.1.15), encoded by WP_001877123.1 or (AYS21_RS01365 and AYS21_RS07810). MetaNetX MNXR28662.
- 1-isohexadecanoyl-sn-glycerol 3-phosphate (14-methyl-pentadecanoyl, iso-C16) + fa6coa,Iso-C16:0 CoA Isohexadecanoyl-CoA → CoA + H+ + 1,2-diisohexadecanoyl-sn-glycerol 3-phosphate (14-methyl-pentadecanoyl, iso-C16) in the cytoplasm. isohexadecanoyl-1-acylglycerol-3-phosphate O-acyltransferase (EC 2.3.1.51), encoded by AYS21_RS07040 or WP_000841628.1. MetaNetX MNXR28676.
- CTP + H+ + 1,2-diisohexadecanoyl-sn-glycerol 3-phosphate (14-methyl-pentadecanoyl, iso-C16) → CDP-1,2-diisohexadecanoylglycerol (14-methyl-pentadecanoyl, iso-C16) + Diphosphate in the cytoplasm. isohexadecanoyl-phosphatidate cytidylyltransferase (EC 2.7.7.41), encoded by WP_000656951.1 or AYS21_RS01440. MetaNetX MNXR80506.
- CDP-1,2-diisohexadecanoylglycerol (14-methyl-pentadecanoyl, iso-C16) + Glycerol 3-phosphate → CMP + H+ + Phosphatidylglycerophosphate (14-methylpentadecanoyl, iso-C16) in the cytoplasm. isohexadecanoyl-CDPdiacylglycerolsn-glycerol-3-phosphate 3-phosphatidyltransferase (EC 2.7.8.5), encoded by AYS21_RS02505 or WP_001890782.1. MetaNetX MNXR28721.
- H2O + Phosphatidylglycerophosphate (14-methylpentadecanoyl, iso-C16) → Phosphatidylglycerol (14-methylpentadecanoyl, iso-C16) + phosphate in the cytoplasm. isohexadecanoyl-Phosphatidylglycerophosphate phosphohydrolase (EC 3.1.3.27), encoded by AYS21_RS04420 or WP_000357118.1. MetaNetX MNXR28727.
- CDP-1,2-diisohexadecanoylglycerol (14-methyl-pentadecanoyl, iso-C16) + L-serine → CMP + H+ + Phosphatidylserine (14-methyl-pentadecanoyl, iso-C16) in the cytoplasm. isohexadecanoyl-CDPdiacylglycerol-serine O-phosphatidyltransferase (EC 2.7.8.8), encoded by AYS21_RS02235 or WP_001122178.1. MetaNetX MNXR28688.
- H+ + Phosphatidylserine (14-methyl-pentadecanoyl, iso-C16) → CO2 + Phosphatidylethanolamine (14-methyl-pentadecanoyl, iso-C16) in the cytoplasm. isohexadecanoyl-phosphatidylserine decarboxylase (EC 4.1.1.65), encoded by WP_000226194.1. MetaNetX MNXR28694.
- Glycerol 3-phosphate + H+ + fa6coa,Iso-C16:0 CoA Isohexadecanoyl-CoA → 1-isohexadecanoyl-sn-glycerol 3-phosphate (14-methyl-pentadecanoyl, iso-C16) + CoA in the cytoplasm. isohexadecanoyl-glycerol-3-phosphate O-acyltransferase (EC 2.3.1.15), encoded by WP_001877123.1 or (AYS21_RS01365 and AYS21_RS07810). MetaNetX MNXR28667.
- 1-anteisopentadecanoyl-sn-glycerol 3-phosphate (12-methyl-tetradecanoyl, anteiso-C15) + fa4coa,Anteiso-C15:0 CoA Anteisopentadecanoyl-CoA → CoA + H+ + 1,2-dianteisopentadecanoyl-sn-glycerol 3-phosphate (12-methyl-tetradecanoyl, anteiso-C15) in the cytoplasm. anteisopentadecanoyl-1-acylglycerol-3-phosphate O-acyltransferase (EC 2.3.1.51), encoded by WP_000841628.1 or AYS21_RS07040. MetaNetX MNXR28675.